Pathway: Biosynthesis of secondary metabolites - Amycolatopsis roodepoortensis (part 3 of 3)
KEGG pathway aroo01110
Organism: Amycolatopsis roodepoortensis (Prokaryotes > Bacteria > Actinomycetota > Amycolatopsis)
Genes are placed on KEGG's reference pathway by orthology. The organism may not use every step.

## Further reactions
* Phosphatidyl-N-methylethanolamine <=> Phosphatidyl-N-dimethylethanolamine. S-Adenosyl-L-methionine + Phosphatidyl-N-methylethanolamine <=> S-Adenosyl-L-homocysteine + Phosphatidyl-N-dimethylethanolamine (R03424, EC 2.1.1.71). Catalysed by phosphatidylethanolamine/phosphatidyl-N-methylethanolamine N-methyltransferase: NQK81_31070.
* Phosphatidyl-N-dimethylethanolamine <=> Phosphatidylcholine. S-Adenosyl-L-methionine + Phosphatidyl-N-dimethylethanolamine <=> S-Adenosyl-L-homocysteine + Phosphatidylcholine (R01320, EC 2.1.1.71). Catalysed by phosphatidylethanolamine/phosphatidyl-N-methylethanolamine N-methyltransferase: NQK81_31070.
* ADP <=> ATP. ATP + NDP <=> ADP + Nucleoside triphosphate (R00331, EC 2.7.4.6). Catalysed by nucleoside-diphosphate kinase: ndk (NQK81_12555).
* L-Ornithine <=> L-Glutamate 5-semialdehyde. L-Ornithine + 2-Oxoglutarate <=> L-Glutamate 5-semialdehyde + L-Glutamate (R00667, EC 2.6.1.13). Catalysed by ornithine--oxo-acid transaminase: rocD (NQK81_08770).
* L-Glutamate 5-semialdehyde <=> L-Glutamyl 5-phosphate. L-Glutamate 5-semialdehyde + Orthophosphate + NADP+ <=> L-Glutamyl 5-phosphate + NADPH + H+ (R03313, EC 1.2.1.41). Catalysed by glutamate-5-semialdehyde dehydrogenase: NQK81_33940.
* N-Acetyl-L-glutamate 5-semialdehyde <=> N-Acetyl-L-glutamate 5-phosphate. N-Acetyl-L-glutamate 5-semialdehyde + Orthophosphate + NADP+ <=> N-Acetyl-L-glutamate 5-phosphate + NADPH + H+ (R03443, EC 1.2.1.38). Catalysed by N-acetyl-gamma-glutamyl-phosphate reductase: argC (NQK81_41555).
* L-Ornithine <=> Putrescine. L-Ornithine <=> Putrescine + CO2 (R00670, EC 4.1.1.17). Catalysed by ornithine decarboxylase: NQK81_43775, NQK81_44325.
* N-Methylputrescine <=> 1-Methylpyrrolinium. N-Methylputrescine + Oxygen + H+ <=> 1-Methylpyrrolinium + Hydrogen peroxide + Ammonia (R04027, EC 1.4.3.21). Catalysed by primary-amine oxidase: NQK81_04620.
* S-Adenosylmethioninamine + Putrescine <=> Spermidine. S-Adenosylmethioninamine + Putrescine <=> 5'-Methylthioadenosine + Spermidine (R01920, EC 2.5.1.16). Catalysed by spermidine synthase: NQK81_44335.
* sn-Glycerol 3-phosphate <=> Glycerone phosphate. sn-Glycerol 3-phosphate + NAD+ <=> Glycerone phosphate + NADH + H+ (R00842, EC 1.1.1.94). Catalysed by glycerol-3-phosphate dehydrogenase (NAD(P)+): NQK81_35970.
* sn-Glycerol 3-phosphate <=> Glycerone phosphate. sn-Glycerol 3-phosphate + NADP+ <=> Glycerone phosphate + NADPH + H+ (R00844, EC 1.1.1.94). Catalysed by glycerol-3-phosphate dehydrogenase (NAD(P)+): NQK81_35970.
* sn-Glycerol 3-phosphate <=> Glycerone phosphate. sn-Glycerol 3-phosphate + FAD <=> Glycerone phosphate + FADH2 (R00848, EC 1.1.5.3). Catalysed by glycerol-3-phosphate dehydrogenase: NQK81_18280, NQK81_29600, NQK81_33435, glpD (NQK81_42585).
* D-Ribulose 5-phosphate <=> D-Xylulose 5-phosphate (R01529, EC 5.1.3.1). Catalysed by ribulose-phosphate 3-epimerase: rpe (NQK81_08315).
* 2-Polyprenyl-6-methoxy-1,4-benzoquinone <=> 2-Polyprenyl-3-methyl-6-methoxy-1,4-benzoquinone. 2-Polyprenyl-6-methoxy-1,4-benzoquinone + S-Adenosyl-L-methionine <=> 2-Polyprenyl-3-methyl-6-methoxy-1,4-benzoquinone + S-Adenosyl-L-homocysteine (R08774). Catalysed by demethylmenaquinone methyltransferase / 2-methoxy-6-polyprenyl-1,4-benzoquinol methylase: NQK81_20240.
* D-Fructose 6-phosphate <=> D-Fructose 1,6-bisphosphate. ATP + D-Fructose 6-phosphate <=> ADP + D-Fructose 1,6-bisphosphate (R00756, EC 2.7.1.11). Catalysed by ATP-dependent phosphofructokinase / diphosphate-dependent phosphofructokinase: NQK81_10225.
* D-Fructose 1,6-bisphosphate <=> Glycerone phosphate + D-Glyceraldehyde 3-phosphate (R01068, EC 4.1.2.13). Catalysed by fructose-bisphosphate aldolase, class II: fbaA (NQK81_24280), NQK81_40890.
* D-Glyceraldehyde 3-phosphate <=> Glycerone phosphate (R01015, EC 5.3.1.1). Catalysed by triosephosphate isomerase (TIM): tpiA (NQK81_08145).
* D-Glyceraldehyde 3-phosphate <=> 3-Phospho-D-glyceroyl phosphate. D-Glyceraldehyde 3-phosphate + Orthophosphate + NAD+ <=> 3-Phospho-D-glyceroyl phosphate + NADH + H+ (R01061, EC 1.2.1.12). Catalysed by glyceraldehyde 3-phosphate dehydrogenase (phosphorylating): gap (NQK81_08155).
* D-Glyceraldehyde 3-phosphate + D-Fructose 6-phosphate <=> D-Erythrose 4-phosphate + D-Xylulose 5-phosphate. D-Fructose 6-phosphate + D-Glyceraldehyde 3-phosphate <=> D-Erythrose 4-phosphate + D-Xylulose 5-phosphate (R01067, EC 2.2.1.1). Catalysed by transketolase: tkt (NQK81_08100), NQK81_38420.
* D-Glyceraldehyde 3-phosphate + Sedoheptulose 7-phosphate <=> D-Xylulose 5-phosphate + D-Ribose 5-phosphate. Sedoheptulose 7-phosphate + D-Glyceraldehyde 3-phosphate <=> D-Ribose 5-phosphate + D-Xylulose 5-phosphate (R01641, EC 2.2.1.1). Catalysed by transketolase: tkt, NQK81_38420.
* D-Ribose 5-phosphate <=> 5-Phospho-alpha-D-ribose 1-diphosphate. ATP + D-Ribose 5-phosphate <=> AMP + 5-Phospho-alpha-D-ribose 1-diphosphate (R01049, EC 2.7.6.1). Catalysed by ribose-phosphate pyrophosphokinase: NQK81_26020, NQK81_31010.
* D-Ribose 5-phosphate <=> D-Ribulose 5-phosphate (R01056, EC 5.3.1.6). Catalysed by ribose 5-phosphate isomerase B: NQK81_13035, NQK81_22465, NQK81_33745.
* D-Glyceraldehyde 3-phosphate + Sedoheptulose 7-phosphate <=> D-Erythrose 4-phosphate + D-Fructose 6-phosphate. Sedoheptulose 7-phosphate + D-Glyceraldehyde 3-phosphate <=> D-Erythrose 4-phosphate + D-Fructose 6-phosphate (R08575, EC 2.2.1.2). Catalysed by transaldolase: tal (NQK81_08105).
* D-Fructose 6-phosphate <=> D-Fructose 1,6-bisphosphate. D-Fructose 1,6-bisphosphate + H2O <=> D-Fructose 6-phosphate + Orthophosphate (R00762, EC 3.1.3.11). Catalysed by fructose-1,6-bisphosphatase II: glpX (NQK81_31615).
* D-Fructose 6-phosphate <=> D-Fructose 1,6-bisphosphate. Diphosphate + D-Fructose 6-phosphate <=> Orthophosphate + D-Fructose 1,6-bisphosphate (R00764, EC 2.7.1.90). Catalysed by ATP-dependent phosphofructokinase / diphosphate-dependent phosphofructokinase: NQK81_10225.
* L-2-Aminoadipate <=> 2-Oxoadipate. L-2-Aminoadipate + 2-Oxoglutarate <=> 2-Oxoadipate + L-Glutamate (R01939, EC 2.6.1.39). Catalysed by 2-aminoadipate transaminase: NQK81_04895, NQK81_25575.
* 2-Oxoadipate <=> Glutaryl-CoA. 2-Oxoadipate + CoA + NAD+ <=> Glutaryl-CoA + CO2 + NADH + H+ (R01933, EC 1.2.1.-). Catalysed by dihydrolipoyl dehydrogenase: lpdA.
* Glutaryl-CoA <=> Crotonoyl-CoA. Glutaryl-CoA + Electron-transferring flavoprotein <=> Crotonoyl-CoA + Reduced electron-transferring flavoprotein + CO2 (R02488, EC 1.3.8.6). Catalysed by glutaryl-CoA dehydrogenase: NQK81_11385, NQK81_38455.
* Cephalosporin C <=> (7R)-7-(5-Carboxy-5-oxopentanoyl)aminocephalosporinate. Cephalosporin C + H2O + Oxygen <=> (7R)-7-(5-Carboxy-5-oxopentanoyl)aminocephalosporinate + Ammonia + Hydrogen peroxide (R07400, EC 1.4.3.3). Catalysed by D-amino-acid oxidase: NQK81_08780.
* Indole <=> L-Tryptophan. L-Serine + Indole <=> L-Tryptophan + H2O (R00674, EC 4.2.1.20). Catalysed by tryptophan synthase alpha chain: trpA; tryptophan synthase beta chain: trpB; tryptophan synthase beta chain: NQK81_14385.
* S-Adenosyl-L-methionine <=> S-Adenosylmethioninamine. S-Adenosyl-L-methionine + H+ <=> S-Adenosylmethioninamine + CO2 (R00178, EC 4.1.1.50). Catalysed by S-adenosylmethionine decarboxylase: speD (NQK81_44330).
* L-Arginine <=> Urea + L-Ornithine. L-Arginine + H2O <=> L-Ornithine + Urea (R00551, EC 3.5.3.1). Catalysed by arginase: NQK81_14390, NQK81_36130.
* Urea <=> Urea-1-carboxylate. ATP + Urea + HCO3- <=> ADP + Orthophosphate + Urea-1-carboxylate (R00774, EC 6.3.4.6). Catalysed by urea/guanidine carboxylase: uca (NQK81_09225).
* Urea-1-carboxylate <=> CO2. Urea-1-carboxylate + H2O <=> 2 CO2 + 2 Ammonia (R00005, EC 3.5.1.54). Catalysed by allophanate hydrolase: atzF (NQK81_09230), NQK81_11005.
* L-Arginine <=> L-Citrulline. L-Arginine + H2O <=> L-Citrulline + Ammonia (R00552, EC 3.5.3.6). Catalysed by arginine deiminase: NQK81_26400.
* L-Arginine <=> Agmatine. L-Arginine <=> Agmatine + CO2 (R00566, EC 4.1.1.19). Catalysed by arginine decarboxylase: NQK81_35740.
* Propanoyl-CoA <=> (S)-Methylmalonyl-CoA. ATP + Propanoyl-CoA + HCO3- <=> ADP + Orthophosphate + (S)-Methylmalonyl-CoA (R01859, EC 6.4.1.3). Catalysed by propionyl-CoA carboxylase beta subunit: NQK81_05415; acetyl-CoA/propionyl-CoA/long-chain acyl-CoA carboxylase, biotin carboxylase, biotin carboxyl carrier protein: NQK81_18250; propionyl-CoA/long-chain acyl-CoA carboxylase carboxyl transferase subunit: NQK81_18200; acyl-CoA carboxylase epsilon subunit: NQK81_18205.
* Prephenate <=> 3-(4-Hydroxyphenyl)pyruvate. Prephenate + NAD+ <=> 3-(4-Hydroxyphenyl)pyruvate + CO2 + NADH + H+ (R01728, EC 1.3.1.12). Catalysed by prephenate dehydrogenase: NQK81_15525, NQK81_27405.
* Isocitrate <=> Oxalosuccinate. Isocitrate + NADP+ <=> Oxalosuccinate + NADPH + H+ (R01899, EC 1.1.1.42). Catalysed by isocitrate dehydrogenase: NQK81_18695.
* Oxalosuccinate <=> 2-Oxoglutarate. Oxalosuccinate <=> 2-Oxoglutarate + CO2 (R00268, EC 1.1.1.42). Catalysed by isocitrate dehydrogenase: NQK81_18695.
* (S)-Malate <=> Fumarate. (S)-Malate <=> Fumarate + H2O (R01082, EC 4.2.1.2). Catalysed by fumarate hydratase, class I: NQK81_09605; fumarate hydratase, class II: NQK81_31600.
* alpha-D-Glucose 6-phosphate <=> beta-D-Glucose 6-phosphate (R02739, EC 5.3.1.9). Catalysed by glucose-6-phosphate isomerase: NQK81_08110.
* beta-D-Glucose 6-phosphate <=> D-Glucono-1,5-lactone 6-phosphate. beta-D-Glucose 6-phosphate + NADP+ <=> D-Glucono-1,5-lactone 6-phosphate + NADPH + H+ (R02736, EC 1.1.1.363, 1.1.1.49). Catalysed by glucose-6-phosphate 1-dehydrogenase: zwf (NQK81_08115).
* D-Glucono-1,5-lactone 6-phosphate <=> 6-Phospho-D-gluconate. D-Glucono-1,5-lactone 6-phosphate + H2O <=> 6-Phospho-D-gluconate (R02035, EC 3.1.1.31). Catalysed by 6-phosphogluconolactonase: pgl (NQK81_08125); 6-phosphogluconolactonase: NQK81_04265, NQK81_41445.
* 6-Phospho-D-gluconate <=> D-Ribulose 5-phosphate. 6-Phospho-D-gluconate + NADP+ <=> D-Ribulose 5-phosphate + CO2 + NADPH + H+ (R01528, EC 1.1.1.44). Catalysed by 6-phosphogluconate dehydrogenase: gndA (NQK81_20775), gnd (NQK81_25640).
* 6-Phospho-D-gluconate <=> D-Ribulose 5-phosphate. 6-Phospho-D-gluconate + NAD+ <=> D-Ribulose 5-phosphate + CO2 + NADH + H+ (R10221, EC 1.1.1.343). Catalysed by 6-phosphogluconate dehydrogenase: gndA, gnd.
* beta-D-Glucose 6-phosphate <=> D-Glucono-1,5-lactone 6-phosphate. beta-D-Glucose 6-phosphate + NAD+ <=> D-Glucono-1,5-lactone 6-phosphate + NADH + H+ (R10907, EC 1.1.1.363). Catalysed by glucose-6-phosphate 1-dehydrogenase: zwf.
* alpha-D-Glucose 6-phosphate <=> beta-D-Fructose 6-phosphate (R02740, EC 5.3.1.9). Catalysed by glucose-6-phosphate isomerase: NQK81_08110.
* alpha-D-Glucose 6-phosphate <=> D-Fructose 6-phosphate (R13199, EC 5.3.1.9). Catalysed by glucose-6-phosphate isomerase: NQK81_08110.
* D-Glucose 6-phosphate <=> D-Glucose. ATP + D-Glucose <=> ADP + D-Glucose 6-phosphate (R00299, EC 2.7.1.2). Catalysed by glucokinase: NQK81_10265, NQK81_14545.
* D-Glucono-1,5-lactone <=> D-Gluconic acid. D-Glucono-1,5-lactone + H2O <=> D-Gluconic acid (R01519, EC 3.1.1.17). Catalysed by gluconolactonase: NQK81_38340.
* D-Gluconic acid <=> 6-Phospho-D-gluconate. ATP + D-Gluconic acid <=> ADP + 6-Phospho-D-gluconate (R01737, EC 2.7.1.12). Catalysed by gluconokinase: NQK81_17100.
* D-Glucose 6-phosphate <=> D-Fructose 6-phosphate (R00771, EC 5.3.1.9). Catalysed by glucose-6-phosphate isomerase: NQK81_08110.
* D-Glucose 6-phosphate <=> 1D-myo-Inositol 3-phosphate (R07324, EC 5.5.1.4). Catalysed by myo-inositol-1-phosphate synthase: NQK81_15920, NQK81_25185.
* 1D-myo-Inositol 3-phosphate <=> myo-Inositol. 1D-myo-Inositol 3-phosphate + H2O <=> myo-Inositol + Orthophosphate (R01187, EC 3.1.3.25). Catalysed by myo-inositol-1(or 4)-monophosphatase: NQK81_09420, NQK81_16245, NQK81_20260, NQK81_22230, NQK81_27510.
* myo-Inositol <=> 2,4,6/3,5-Pentahydroxycyclohexanone. myo-Inositol + NAD+ <=> 2,4,6/3,5-Pentahydroxycyclohexanone + NADH + H+ (R01183, EC 1.1.1.18). Catalysed by myo-inositol 2-dehydrogenase / D-chiro-inositol 1-dehydrogenase: NQK81_36740.
* Starch <=> D-Glucose 1-phosphate. Starch + Orthophosphate <=> Amylose + D-Glucose 1-phosphate (R02111, EC 2.4.1.1). Catalysed by glycogen phosphorylase: glgP (NQK81_34120).
* L-Homoserine <=> O-Succinyl-L-homoserine. Succinyl-CoA + L-Homoserine <=> CoA + O-Succinyl-L-homoserine (R01777, EC 2.3.1.46). Catalysed by homoserine O-acetyltransferase/O-succinyltransferase: NQK81_32275.
* O-Succinyl-L-homoserine <=> Succinate + L-Cystathionine. O-Succinyl-L-homoserine + L-Cysteine <=> L-Cystathionine + Succinate (R03260, EC 2.5.1.48). Catalysed by cystathionine gamma-synthase: NQK81_25915, NQK81_31400.
* Succinate <=> Succinyl-CoA. ATP + Succinate + CoA <=> ADP + Orthophosphate + Succinyl-CoA (R00405, EC 6.2.1.5). Catalysed by succinyl-CoA synthetase alpha subunit: sucD (NQK81_18890), sucD (NQK81_44185); succinyl-CoA synthetase beta subunit: sucC (NQK81_18895), sucC (NQK81_44190).
* Succinate <=> Fumarate. Quinone + Succinate <=> Hydroquinone + Fumarate (R02164, EC 1.3.5.1). Catalysed by succinate dehydrogenase flavoprotein subunit: NQK81_10650, sdhA (NQK81_18605); succinate dehydrogenase iron-sulfur subunit: NQK81_10645, NQK81_18610; succinate dehydrogenase cytochrome b subunit: sdhC (NQK81_18595); succinate dehydrogenase membrane anchor subunit: NQK81_18600.
* L-Threonine <=> Glycine. L-Threonine <=> Glycine + Acetaldehyde (R00751, EC 4.1.2.48). Catalysed by threonine aldolase: NQK81_24100.
* L-Threonine <=> 2-Oxobutanoate. L-Threonine <=> 2-Oxobutanoate + Ammonia (R00996, EC 4.3.1.19). Catalysed by threonine dehydratase: NQK81_23485, NQK81_28755, ilvA, NQK81_36645, NQK81_39480.
* dTDP-3-amino-2,3,6-trideoxy-C-methyl-D-erythro-hexopyranos-4-ulose <=> dTDP-L-4-oxovancosamine (R06628, EC 5.1.3.-). Catalysed by 5-epimerase: NQK81_15385, NQK81_32135.
* dTDP-3-amino-2,3,6-trideoxy-4-keto-D-glucose <=> dTDP-3-amino-4-oxo-2,3,6-trideoxy-L-allose (R11138). Catalysed by 5-epimerase: NQK81_15385, NQK81_32135.
* gamma-Carotene <=> Chlorobactene. gamma-Carotene + 2 Acceptor <=> Chlorobactene + 2 Reduced acceptor (R07541, EC 1.3.99.39). Catalysed by carotenoid phi-ring synthase / carotenoid chi-ring synthase: NQK81_06140.
* beta-Citronellol <=> (R)-(+)-Citronellal. beta-Citronellol + NAD+ <=> (R)-(+)-Citronellal + NADH + H+ (R10125, EC 1.1.1.-). Catalysed by citronellol/citronellal dehydrogenase: NQK81_07745.
* Penicillin <=> Penicilloic acid. Penicillin + H2O <=> Penicilloic acid (R06363, EC 3.5.2.6). Catalysed by beta-lactamase class A: NQK81_05455, bla (NQK81_05465), bla (NQK81_09240), NQK81_39940, NQK81_44890.
* Fe-coproporphyrin III <=> Coproporphyrin III. Fe-coproporphyrin III + 2 H+ <=> Coproporphyrin III + Fe2+ (R11329, EC 4.99.1.9). Catalysed by protoporphyrin/coproporphyrin ferrochelatase: NQK81_03660.
* Aminofructose 6-phosphate <=> Iminoerythrose 4-phosphate. Aminofructose 6-phosphate + D-Ribose 5-phosphate <=> Iminoerythrose 4-phosphate + Sedoheptulose 7-phosphate (R06590, EC 2.2.1.1). Catalysed by transketolase: tkt, NQK81_38420.
* Cadaverine <=> 5-Aminopentanal. Cadaverine + H2O + Oxygen <=> 5-Aminopentanal + Ammonia + Hydrogen peroxide (R06740, EC 1.4.3.21). Catalysed by primary-amine oxidase: NQK81_04620.
* AMP <=> ADP. ATP + AMP <=> 2 ADP (R00127, EC 2.7.4.3). Catalysed by adenylate kinase: NQK81_19405.
* IMP <=> 1-(5'-Phosphoribosyl)-5-formamido-4-imidazolecarboxamide. IMP + H2O <=> 1-(5'-Phosphoribosyl)-5-formamido-4-imidazolecarboxamide (R01127, EC 3.5.4.10). Catalysed by phosphoribosylaminoimidazolecarboxamide formyltransferase / IMP cyclohydrolase: purH (NQK81_18870).
* IMP <=> Xanthosine 5'-phosphate. IMP + NAD+ + H2O <=> Xanthosine 5'-phosphate + NADH + H+ (R01130, EC 1.1.1.205). Catalysed by IMP dehydrogenase: NQK81_19055, guaB (NQK81_19065).
* Xanthosine 5'-phosphate <=> Xanthine. Xanthosine 5'-phosphate + Diphosphate <=> Xanthine + 5-Phospho-alpha-D-ribose 1-diphosphate (R02142, EC 2.4.2.8). Catalysed by hypoxanthine phosphoribosyltransferase: hpt (NQK81_22745).
* Xanthosine 5'-phosphate <=> Xanthosine. Xanthosine 5'-phosphate + H2O <=> Xanthosine + Orthophosphate (R02719, EC 3.1.3.5). Catalysed by 5'-nucleotidase: NQK81_24685; 5'-nucleotidase: NQK81_29125; 5'/3'-nucleotidase: NQK81_05895, NQK81_43335.
* Xanthosine <=> Xanthine. Xanthosine + Orthophosphate <=> Xanthine + alpha-D-Ribose 1-phosphate (R02297, EC 2.4.2.1). Catalysed by purine-nucleoside phosphorylase: NQK81_18370.
* L-Asparagine <=> L-Aspartate. L-Asparagine + H2O <=> L-Aspartate + Ammonia (R00485, EC 3.5.1.1). Catalysed by L-asparaginase: NQK81_35980.
* Sulfate <=> Adenylyl sulfate. ATP + Sulfate <=> Diphosphate + Adenylyl sulfate (R00529, EC 2.7.7.4). Catalysed by bifunctional enzyme CysN/CysC: cysC (NQK81_07950); sulfate adenylyltransferase subunit 1: NQK81_12335; sulfate adenylyltransferase subunit 2: cysD (NQK81_07945), NQK81_12330.
* L-Asparagine <=> L-Aspartate. ATP + L-Aspartate + L-Glutamine + H2O <=> AMP + Diphosphate + L-Asparagine + L-Glutamate (R00578, EC 6.3.5.4). Catalysed by asparagine synthase (glutamine-hydrolysing): asnB (NQK81_20030), asnB (NQK81_36775), asnB (NQK81_38040), asnB (NQK81_41885), asnB (NQK81_43550), asnB (NQK81_43720).
* Ethanol <=> Acetaldehyde. Ethanol + NADP+ <=> Acetaldehyde + NADPH + H+ (R00746, EC 1.1.1.2). Catalysed by alcohol dehydrogenase (NADP+): NQK81_42230.
* Ethanol <=> Acetaldehyde. Ethanol + NAD+ <=> Acetaldehyde + NADH + H+ (R00754, EC 1.1.1.1). Catalysed by S-(hydroxymethyl)glutathione dehydrogenase / alcohol dehydrogenase: NQK81_11555; alcohol dehydrogenase, propanol-preferring: NQK81_29725.
* 5-Phosphoribosylamine <=> 5-Phospho-alpha-D-ribose 1-diphosphate. 5-Phosphoribosylamine + Diphosphate + L-Glutamate <=> L-Glutamine + 5-Phospho-alpha-D-ribose 1-diphosphate + H2O (R01072, EC 2.4.2.14). Catalysed by amidophosphoribosyltransferase: purF (NQK81_23910).
* L-Leucine <=> 4-Methyl-2-oxopentanoate. L-Leucine + 2-Oxoglutarate <=> 4-Methyl-2-oxopentanoate + L-Glutamate (R01090, EC 2.6.1.42). Catalysed by branched-chain amino acid aminotransferase: NQK81_37975.
* Butanoyl-CoA <=> Crotonoyl-CoA. Butanoyl-CoA + FAD <=> FADH2 + Crotonoyl-CoA (R01175, EC 1.3.3.6, 1.3.8.7). Catalysed by acyl-CoA oxidase: NQK81_31505; acyl-CoA dehydrogenase: NQK81_07520, NQK81_07765, NQK81_14830, NQK81_29680, NQK81_32330.
* alpha-D-Glucose <=> beta-D-Glucose (R01602, EC 5.1.3.3). Catalysed by aldose 1-epimerase: NQK81_29530.
* beta-D-Glucose <=> beta-D-Glucose 6-phosphate. ATP + beta-D-Glucose <=> ADP + beta-D-Glucose 6-phosphate (R01600, EC 2.7.1.2). Catalysed by glucokinase: NQK81_10265, NQK81_14545.
* beta-D-Glucose <=> beta-D-Glucose 6-phosphate. Polyphosphate + beta-D-Glucose <=> Polyphosphate + beta-D-Glucose 6-phosphate (R02187, EC 2.7.1.63). Catalysed by polyphosphate glucokinase: NQK81_09425.
* Apo-[acyl-carrier protein] <=> Acyl-carrier protein. CoA + Apo-[acyl-carrier protein] <=> Adenosine 3',5'-bisphosphate + Acyl-carrier protein (R01625, EC 2.7.8.7). Catalysed by holo-[acyl-carrier protein] synthase: NQK81_05940, NQK81_05970, NQK81_05985.
* alpha-D-Glucose <=> alpha-D-Glucose 6-phosphate. ATP + alpha-D-Glucose <=> ADP + alpha-D-Glucose 6-phosphate (R01786, EC 2.7.1.2). Catalysed by glucokinase: NQK81_10265, NQK81_14545.
* (S)-3-Hydroxybutanoyl-CoA <=> Acetoacetyl-CoA. (S)-3-Hydroxybutanoyl-CoA + NAD+ <=> Acetoacetyl-CoA + NADH + H+ (R01975, EC 1.1.1.35). Catalysed by 3-hydroxyacyl-CoA dehydrogenase / enoyl-CoA hydratase / 3-hydroxybutyryl-CoA epimerase: NQK81_32355.
* alpha-D-Glucose <=> alpha-D-Glucose 6-phosphate. Polyphosphate + alpha-D-Glucose <=> Polyphosphate + alpha-D-Glucose 6-phosphate (R02189, EC 2.7.1.63). Catalysed by polyphosphate glucokinase: NQK81_09425.
* N-Acetylornithine <=> N-Acetyl-L-glutamate 5-semialdehyde. N-Acetylornithine + 2-Oxoglutarate <=> N-Acetyl-L-glutamate 5-semialdehyde + L-Glutamate (R02283, EC 2.6.1.11). Catalysed by acetylornithine/N-succinyldiaminopimelate aminotransferase: NQK81_41570.
* Prunasin <=> Mandelonitrile. Prunasin + H2O <=> Mandelonitrile + D-Glucose (R02558, EC 3.2.1.21). Catalysed by beta-glucosidase: NQK81_18225, NQK81_42610, NQK81_43330; beta-glucosidase: NQK81_03280, NQK81_26040, NQK81_29785, NQK81_40500, NQK81_44505, NQK81_44855.
* Long-chain acyl-CoA <=> Long-chain alcohol. Long-chain acyl-CoA + 2 NADPH + 2 H+ <=> Long-chain alcohol + 2 NADP+ + CoA (R10104, EC 1.2.1.84). Catalysed by alcohol-forming fatty acyl-CoA reductase: NQK81_31340, NQK81_36425.
* Long-chain alcohol <=> Wax ester. Long-chain acyl-CoA + Long-chain alcohol <=> CoA + Wax ester (R13459, EC 2.3.1.75). Catalysed by wax synthase / diacylglycerol O-acyltransferase: NQK81_10005, NQK81_32025, NQK81_32520, NQK81_38630.
* (R,R)-Butane-2,3-diol <=> (R)-Acetoin. (R,R)-Butane-2,3-diol + NAD+ <=> (R)-Acetoin + NADH + H+ (R02946, EC 1.1.1.4). Catalysed by meso-butanediol dehydrogenase / (S,S)-butanediol dehydrogenase / diacetyl reductase: NQK81_37255.
* Prunasin <=> Amygdalin. Prunasin + D-Glucose <=> Amygdalin + H2O (R02985, EC 3.2.1.21). Catalysed by beta-glucosidase: NQK81_18225, NQK81_42610, NQK81_43330; beta-glucosidase: NQK81_03280, NQK81_26040, NQK81_29785, NQK81_40500, NQK81_44505, NQK81_44855.
* (S)-3-Hydroxybutanoyl-CoA <=> Crotonoyl-CoA. (S)-3-Hydroxybutanoyl-CoA <=> Crotonoyl-CoA + H2O (R03026, EC 4.2.1.17). Catalysed by enoyl-CoA hydratase: NQK81_20080, NQK81_34165; 3-hydroxyacyl-CoA dehydrogenase / enoyl-CoA hydratase / 3-hydroxybutyryl-CoA epimerase: NQK81_32355.
* (S)-2-Methylbutanoyl-CoA <=> 2-Methylbut-2-enoyl-CoA. (S)-2-Methylbutanoyl-CoA + Acceptor <=> 2-Methylbut-2-enoyl-CoA + Reduced acceptor (R03172, EC 1.3.8.5, 1.3.8.7). Catalysed by acyl-CoA dehydrogenase: NQK81_07520, NQK81_07765, NQK81_14830, NQK81_29680, NQK81_32330; short-chain 2-methylacyl-CoA dehydrogenase: NQK81_32305.
* Links (S)-2-Methylbutanoyl-CoA and CoA. (S)-2-Methylbutanoyl-CoA + Enzyme N6-(dihydrolipoyl)lysine <=> CoA + [Dihydrolipoyllysine-residue (2-methylpropanoyl)transferase] S-(2-methylbutanoyl)dihydrolipoyllysine (R03174, EC 2.3.1.168). Catalysed by 2-oxoisovalerate dehydrogenase E2 component (dihydrolipoyl transacylase): NQK81_24860, NQK81_45180.
* (S,S)-Butane-2,3-diol <=> (S)-Acetoin. (S,S)-Butane-2,3-diol + NAD+ <=> (S)-Acetoin + NADH + H+ (R03707, EC 1.1.1.76). Catalysed by meso-butanediol dehydrogenase / (S,S)-butanediol dehydrogenase / diacetyl reductase: NQK81_37255; meso-butanediol dehydrogenase / (S,S)-butanediol dehydrogenase / diacetyl reductase: NQK81_04610.
* 5-Phosphoribosylamine <=> 5'-Phosphoribosylglycinamide. ATP + 5-Phosphoribosylamine + Glycine <=> ADP + Orthophosphate + 5'-Phosphoribosylglycinamide (R04144, EC 6.3.4.13). Catalysed by phosphoribosylamine---glycine ligase: purD (NQK81_24165).
* 5'-Phosphoribosylglycinamide <=> 5'-Phosphoribosyl-N-formylglycinamide. 10-Formyltetrahydrofolate + 5'-Phosphoribosylglycinamide <=> Tetrahydrofolate + 5'-Phosphoribosyl-N-formylglycinamide (R04325, EC 2.1.2.2). Catalysed by phosphoribosylglycinamide formyltransferase 1: purN (NQK81_18875).
* 5'-Phosphoribosyl-N-formylglycinamide <=> 2-(Formamido)-N1-(5'-phosphoribosyl)acetamidine. ATP + 5'-Phosphoribosyl-N-formylglycinamide + L-Glutamine + H2O <=> ADP + Orthophosphate + 2-(Formamido)-N1-(5'-phosphoribosyl)acetamidine + L-Glutamate (R04463, EC 6.3.5.3). Catalysed by phosphoribosylformylglycinamidine synthase subunit PurS: purS (NQK81_23990); phosphoribosylformylglycinamidine synthase subunit PurQ / glutaminase: purQ; phosphoribosylformylglycinamidine synthase subunit PurL: purL (NQK81_23970).
* 2-(Formamido)-N1-(5'-phosphoribosyl)acetamidine <=> Aminoimidazole ribotide. ATP + 2-(Formamido)-N1-(5'-phosphoribosyl)acetamidine <=> ADP + Orthophosphate + Aminoimidazole ribotide (R04208, EC 6.3.3.1). Catalysed by phosphoribosylformylglycinamidine cyclo-ligase: purM (NQK81_23905).
* Aminoimidazole ribotide <=> 5-Carboxyamino-1-(5-phospho-D-ribosyl)imidazole. ATP + Aminoimidazole ribotide + HCO3- <=> ADP + Orthophosphate + 5-Carboxyamino-1-(5-phospho-D-ribosyl)imidazole (R07404, EC 6.3.4.18). Catalysed by 5-(carboxyamino)imidazole ribonucleotide synthase: NQK81_18000.
* 5-Carboxyamino-1-(5-phospho-D-ribosyl)imidazole <=> 1-(5-Phospho-D-ribosyl)-5-amino-4-imidazolecarboxylate (R07405, EC 5.4.99.18). Catalysed by 5-(carboxyamino)imidazole ribonucleotide mutase: purE (NQK81_17995).
* 1-(5-Phospho-D-ribosyl)-5-amino-4-imidazolecarboxylate <=> 1-(5'-Phosphoribosyl)-5-amino-4-(N-succinocarboxamide)-imidazole. ATP + 1-(5-Phospho-D-ribosyl)-5-amino-4-imidazolecarboxylate + L-Aspartate <=> ADP + Orthophosphate + 1-(5'-Phosphoribosyl)-5-amino-4-(N-succinocarboxamide)-imidazole (R04591, EC 6.3.2.6). Catalysed by phosphoribosylaminoimidazole-succinocarboxamide synthase: NQK81_24040, NQK81_38000.
* 1-(5'-Phosphoribosyl)-5-amino-4-(N-succinocarboxamide)-imidazole <=> 1-(5'-Phosphoribosyl)-5-amino-4-imidazolecarboxamide. 1-(5'-Phosphoribosyl)-5-amino-4-(N-succinocarboxamide)-imidazole <=> Fumarate + 1-(5'-Phosphoribosyl)-5-amino-4-imidazolecarboxamide (R04559, EC 4.3.2.2). Catalysed by adenylosuccinate lyase: purB (NQK81_24080).
* 1-(5'-Phosphoribosyl)-5-amino-4-imidazolecarboxamide <=> 1-(5'-Phosphoribosyl)-5-formamido-4-imidazolecarboxamide. 10-Formyltetrahydrofolate + 1-(5'-Phosphoribosyl)-5-amino-4-imidazolecarboxamide <=> Tetrahydrofolate + 1-(5'-Phosphoribosyl)-5-formamido-4-imidazolecarboxamide (R04560, EC 2.1.2.3). Catalysed by phosphoribosylaminoimidazolecarboxamide formyltransferase / IMP cyclohydrolase: purH.
* (2S,3S)-3-Hydroxy-2-methylbutanoyl-CoA <=> 2-Methylacetoacetyl-CoA. (2S,3S)-3-Hydroxy-2-methylbutanoyl-CoA + NAD+ <=> 2-Methylacetoacetyl-CoA + NADH + H+ (R04203, EC 1.1.1.35). Catalysed by 3-hydroxyacyl-CoA dehydrogenase / enoyl-CoA hydratase / 3-hydroxybutyryl-CoA epimerase: NQK81_32355.
* (2S,3S)-3-Hydroxy-2-methylbutanoyl-CoA <=> 2-Methylbut-2-enoyl-CoA. (2S,3S)-3-Hydroxy-2-methylbutanoyl-CoA <=> 2-Methylbut-2-enoyl-CoA + H2O (R04204, EC 4.2.1.17). Catalysed by enoyl-CoA hydratase: NQK81_20080, NQK81_34165; 3-hydroxyacyl-CoA dehydrogenase / enoyl-CoA hydratase / 3-hydroxybutyryl-CoA epimerase: NQK81_32355.
* 2-Octaprenyl-6-methoxy-1,4-benzoquinone <=> 2-Octaprenyl-3-methyl-6-methoxy-1,4-benzoquinone. 2-Octaprenyl-6-methoxy-1,4-benzoquinone + S-Adenosyl-L-methionine <=> 2-Octaprenyl-3-methyl-6-methoxy-1,4-benzoquinone + S-Adenosyl-L-homocysteine (R04990). Catalysed by demethylmenaquinone methyltransferase / 2-methoxy-6-polyprenyl-1,4-benzoquinol methylase: NQK81_20240.
* 3,5-Dihydroxy-phenylglycine <=> 3,5-Dihydroxyphenylglyoxylate. 3,5-Dihydroxy-phenylglycine + 2-Oxoglutarate <=> 3,5-Dihydroxyphenylglyoxylate + L-Glutamate (R06634, EC 2.6.1.103). Catalysed by (S)-3,5-dihydroxyphenylglycine transaminase: NQK81_15430.
* Butanoyl-CoA <=> Crotonoyl-CoA. Butanoyl-CoA + NADP+ <=> Crotonoyl-CoA + NADPH + H+ (R09738, EC 1.3.1.86). Catalysed by crotonyl-CoA reductase: ccrA (NQK81_33960).
* dTDP-6-deoxy-beta-L-talose <=> dTDP-L-rhamnose (R10279, EC 5.1.3.25). Catalysed by dTDP-L-rhamnose 4-epimerase: NQK81_30095.
* meso-2,3-Butanediol <=> (R)-Acetoin. meso-2,3-Butanediol + NAD+ <=> (R)-Acetoin + NADH + H+ (R10505, EC 1.1.1.-). Catalysed by meso-butanediol dehydrogenase / (S,S)-butanediol dehydrogenase / diacetyl reductase: NQK81_37255; meso-butanediol dehydrogenase / (S,S)-butanediol dehydrogenase / diacetyl reductase: NQK81_04610.
* Very-long-chain acyl-CoA <=> Very-long-chain alpha-carboxyacyl-CoA. ATP + Very-long-chain acyl-CoA + HCO3- <=> ADP + Orthophosphate + Very-long-chain alpha-carboxyacyl-CoA (R13256, EC 6.4.1.-). Catalysed by acetyl-CoA/propionyl-CoA/long-chain acyl-CoA carboxylase, biotin carboxylase, biotin carboxyl carrier protein: NQK81_18250; propionyl-CoA/long-chain acyl-CoA carboxylase carboxyl transferase subunit: NQK81_18200; acyl-CoA carboxylase epsilon subunit: NQK81_18205.
* Bilirubin <=> Biliverdin. Bilirubin + Oxidised coenzyme F420-(gamma-Glu)n <=> Biliverdin + Reduced coenzyme F420-(gamma-Glu)n (R12481, EC 1.3.98.-). Catalysed by F420H(2)-dependent biliverdin reductase: NQK81_15015.
* Links Very-long-chain acyl-[acyl-carrier protein] and Very-long-chain trans-2-enoyl-[acyl-carrier protein]. Very-long-chain acyl-[acyl-carrier protein] + NAD+ <=> Very-long-chain trans-2-enoyl-[acyl-carrier protein] + NADH + H+ (R13265, EC 1.3.1.118). Catalysed by meromycolic acid enoyl-[acyl-carrier protein] reductase: fabI.
* UDP-glucose <=> D-Glucose 1-phosphate. UTP + D-Glucose 1-phosphate <=> Diphosphate + UDP-glucose (R00289, EC 2.7.7.9). Catalysed by UTP--glucose-1-phosphate uridylyltransferase: NQK81_30500.
* UDP-glucose <=> Amylose. UDP-glucose + Amylose <=> UDP + Amylose (R00292, EC 2.4.1.11). Catalysed by glycogen synthase: NQK81_34405.
* D-Fructose <=> D-Fructose 6-phosphate. ATP + D-Fructose <=> ADP + D-Fructose 6-phosphate (R00760, EC 2.7.1.4). Catalysed by fructokinase: NQK81_29560.
* Sucrose <=> D-Fructose. Sucrose + H2O <=> D-Fructose + D-Glucose (R00801, EC 3.2.1.20). Catalysed by alpha-glucosidase: NQK81_04985, NQK81_13090.
* UDP-glucose <=> alpha,alpha'-Trehalose 6-phosphate. UDP-glucose + alpha-D-Glucose 6-phosphate <=> UDP + alpha,alpha'-Trehalose 6-phosphate (R02737, EC 2.4.1.15). Catalysed by trehalose 6-phosphate synthase: NQK81_22310, NQK81_43490.
* (S)-3-Methyl-2-oxopentanoic acid + Enzyme N6-(lipoyl)lysine <=> [Dihydrolipoyllysine-residue (2-methylpropanoyl)transferase] S-(2-methylbutanoyl)dihydrolipoyllysine + CO2 (R04225, EC 1.2.4.4). Catalysed by 2-oxoisovalerate dehydrogenase E1 component subunit alpha: pdhA (NQK81_24850), pdhA (NQK81_45190); 2-oxoisovalerate dehydrogenase E1 component subunit beta: NQK81_24855, NQK81_45185.
* Prephytoene diphosphate <=> all-trans-Phytoene + Diphosphate (R07270, EC 2.5.1.32). Catalysed by 15-cis-phytoene synthase: NQK81_06120, NQK81_10795.
* Enzyme N6-(dihydrolipoyl)lysine + NAD+ <=> Enzyme N6-(lipoyl)lysine + NADH + H+ (R07618, EC 1.8.1.4). Catalysed by dihydrolipoyl dehydrogenase: lpdA.
* Long-chain acyl-[acyl-carrier protein] + NAD+ <=> Long-chain trans-2-enoyl-[acyl-carrier protein] + NADH + H+ (R13261, EC 1.3.1.118). Catalysed by meromycolic acid enoyl-[acyl-carrier protein] reductase: fabI.

## Other genes on the map
* NQK81_07285: nitric oxide synthase oxygenase [K00491; EC 1.14.14.47]
* NQK81_04200: lysine N(6)-hydroxylase/L-ornithine N(5)-oxygenase family protein [K10531; EC 1.14.13.195, 1.14.13.196]
* NQK81_06835: SidA/IucD/PvdA family monooxygenase [K10531; EC 1.14.13.195, 1.14.13.196]
* NQK81_42815: type I polyketide synthase [K12437]
* NQK81_13650: DUF1702 family protein [K21160]
* NQK81_13785: DUF1702 family protein [K21161]
* NQK81_13780: CRTAC1 family protein [K21162]
* NQK81_13775: enediyne biosynthesis protein [K21163]
* NQK81_13770: cytochrome P450 [K21164]
* NQK81_13765: DUF5987 family protein [K21165]
* NQK81_13760: GMC family oxidoreductase [K21166]
* NQK81_31275: TIGR03084 family metal-binding protein [K21167]

## Modules complete in this genome
* Valine/isoleucine biosynthesis, pyruvate => valine / 2-oxobutanoate => isoleucine (M00019)
* Cysteine biosynthesis, serine => cysteine (M00021)
* Tryptophan biosynthesis, chorismate => tryptophan (M00023)
* C10-C20 isoprenoid biosynthesis, bacteria (M00364)
* C10-C20 isoprenoid biosynthesis, archaea (M00365)
* Histidine biosynthesis, PRPP => histidine (M00026)
* Glyoxylate cycle (M00012)
* Pantothenate biosynthesis, valine/L-aspartate => pantothenate (M00119)
* Threonine biosynthesis, aspartate => homoserine => threonine (M00018)
* C5 isoprenoid biosynthesis, non-mevalonate pathway (M00096)
* Lycopene biosynthesis, geranylgeranyl-PP => lycopene (M00097)
* Leucine biosynthesis, 2-oxoisovalerate => 2-oxoisocaproate (M00432)
* Neocarzinostatin naphthoate moiety biosynthesis, malonyl-CoA => 2-hydroxy-5-methyl-1-naphthoate => 2-hydroxy-7-methoxy-5-methyl-1-naphthoyl-CoA (M00830)
* 9-membered enediyne core biosynthesis, malonyl-CoA => 3-hydroxyhexadeca-4,6,8,10,12,14-hexaenoyl-ACP => 9-membered enediyne core (M00824)
* Siroheme biosynthesis, glutamyl-tRNA => siroheme (M00846)
* dTDP-L-Rha biosynthesis, Glc-1P => dTDP-L-Rha (M00793)
* Ornithine-ammonia cycle (M00978)

## Related pathways
* Glycolysis / Gluconeogenesis; Citrate cycle (TCA cycle); Pentose phosphate pathway; Ascorbate and aldarate metabolism; Mycolic acid biosynthesis; Ubiquinone and other terpenoid-quinone biosynthesis; Arginine biosynthesis; Purine metabolism; Alanine, aspartate and glutamate metabolism; Glycine, serine and threonine metabolism; Monobactam biosynthesis; Cysteine and methionine metabolism; Valine, leucine and isoleucine degradation; Valine, leucine and isoleucine biosynthesis; Lysine biosynthesis; Penicillin and cephalosporin biosynthesis; Carbapenem biosynthesis; Histidine metabolism; Tryptophan metabolism; Phenylalanine, tyrosine and tryptophan biosynthesis; Novobiocin biosynthesis; Cyanoamino acid metabolism; Starch and sucrose metabolism; Streptomycin biosynthesis; Polyketide sugar unit biosynthesis; Acarbose and validamycin biosynthesis; Glycerophospholipid metabolism; alpha-Linolenic acid metabolism; Glyoxylate and dicarboxylate metabolism; Butanoate metabolism; Riboflavin metabolism; Pantothenate and CoA biosynthesis; Porphyrin metabolism; Terpenoid backbone biosynthesis; Carotenoid biosynthesis; Sesquiterpenoid and triterpenoid biosynthesis; Biosynthesis of various other secondary metabolites; Biosynthesis of various antibiotics; Biosynthesis of various plant secondary metabolites; Type I polyketide structures; Biosynthesis of siderophore group nonribosomal peptides; Biosynthesis of vancomycin group antibiotics; Biosynthesis of type II polyketide products; Biosynthesis of enediyne antibiotics
